Cardiolipin Biosynthesis CL(14:0/18:1(9Z)/16:0/22:5(4Z,7Z,10Z,13Z,16Z)) (SMP0200886)

Organism: Homo sapiens
Category: Metabolic

Reactions among these elements
1. Dihydroxyacetone phosphate + NADH => Glycerol 3-phosphate + NAD; enzyme: Glycerol-3-phosphate dehydrogenase [NAD(+)], cytoplasmic (GPD1)
2. CDP-DG(14:0/18:1(9Z)) + Glycerol 3-phosphate => PGP(14:0/18:1(9Z)) + Cytidine monophosphate; enzyme: CDP-diacylglycerol--glycerol-3-phosphate 3-phosphatidyltransferase, mitochondrial
3. Tetradecanoyl-CoA  + Glycerol 3-phosphate => Coenzyme A + LysoPA(14:0/0:0); enzyme: Glycerol-3-phosphate acyltransferase (GPAM), glycerol-3-phosphate acyltransferase
4. LysoPA(14:0/0:0) + Oleoyl-CoA => Coenzyme A + PA(14:0/18:1(9Z)); enzyme: 1-Acyl-sn-glycerol-3-phosphate acyltransferase epsilon

Proteins
Glycerol-3-phosphate dehydrogenase [NAD(+)], cytoplasmic (GPD1, P21695); 1-Acyl-sn-glycerol-3-phosphate acyltransferase epsilon (AGPAT5, Q9NUQ2); Phosphatidate cytidylyltransferase 2 (CDS2, O95674); CDP-diacylglycerol--glycerol-3-phosphate 3-phosphatidyltransferase, mitochondrial (PGS1, Q32NB8); Phosphatidylglycerophosphatase and protein-tyrosine phosphatase 1 (PTPMT1, Q8WUK0); Cardiolipin synthase (CRLS1, Q9UJA2); Glycerol-3-phosphate acyltransferase

Genes in the diagram
GPAM

Metabolites
CDP-DG(14:0/18:1(9Z)); CDP-DG(16:0/22:5(4Z,7Z,10Z,13Z,16Z)); Coenzyme A; Cytidine monophosphate; Cytidine triphosphate; Dihydroxyacetone phosphate; Glycerol 3-phosphate; Hydrogen Ion; LysoPA(14:0/0:0); NAD; NADH; Oleoyl-CoA; PA(14:0/18:1(9Z)); PG(16:0/16:0); PGP(14:0/18:1(9Z)); Phosphate; Pyrophosphate; Tetradecanoyl-CoA ; Water

Description
Cardiolipin (CL) is an important component of the inner mitochondrial membrane where it constitutes about 20% of the total lipid composition. It is essential for the optimal function of numerous enzymes that are involved in mitochondrial energy metabolism (Wikipedia). Cardiolipin biosynthesis occurs mainly in the mitochondria, but there also exists an alternative synthesis route for CDP-diacylglycerol that takes place in the endoplasmic reticulum. This second route may supplement this pathway. All membrane-localized enzymes are coloured dark green in the image. First, dihydroxyacetone phosphate (or glycerone phosphate) from glycolysis is used by the cytosolic enzyme glycerol-3-phosphate dehydrogenase [NAD(+)] to synthesize sn-glycerol 3-phosphate. Second, the mitochondrial outer membrane enzyme glycerol-3-phosphate acyltransferase esterifies an acyl-group to the sn-1 position of sn-glycerol 3-phosphate to form 1-acyl-sn-glycerol 3-phosphate (lysophosphatidic acid or LPA). Third, the enzyme 1-acyl-sn-glycerol-3-phosphate acyltransferase converts LPA into phosphatidic acid (PA or 1,2-diacyl-sn-glycerol 3-phosphate) by esterifying an acyl-group to the sn-2 position of the glycerol backbone. PA is then transferred to the inner mitochondrial membrane to continue cardiolipin synthesis. Fourth, magnesium-dependent phosphatidate cytidylyltransferase catalyzes the conversion of PA into CDP-diacylglycerol. Fifth, CDP-diacylglycerol--glycerol-3-phosphate 3-phosphatidyltransferase synthesizes phosphatidylglycerophosphate (PGP). Sixth, phosphatidylglycerophosphatase and protein-tyrosine phosphatase dephosphorylates PGP to form phosphatidylglycerol (PG). Last, cardiolipin synthase catalyzes the synthesis of cardiolipin by transferring a phosphatidyl group from a second CDP-diacylglycerol to PG. It requires a divalent metal cation cofactor.

References
PMID 16678169, PMID 21173190, PMID 22409430, PMID 16460752, PMID 24549054, PMID 7772607, PMID 14702039, PMID 17974005